One subsystem of AGORA2 Escherichia coli KTE165, a genome-scale metabolic model of Escherichia coli KTE165, version 2.01: 22 reactions and 27 genes.

1. Lysine biosynthesis AAA pathway 2/AcetylCoA to Lysine
   N2-Acetyl-L-aminoadipyl-delta-phosphate + NADPH => N2-Acetyl-L-aminoadipate semialdehyde + NADP+ + phosphate  (cytosol)
   Genes: A31K_RS17730 or WP_001607791.1 or WP_000799949.1
   MetaNetX MNXR22677

2. N2-(D-1-carboxylethyl)-L-lysine:NADP+ oxidoreductase (L-lysine-forming)
   H2O + Lysopine + NADP+ <=> H+ + L-lysine + NADPH + Pyruvate  (cytosol)
   Genes: WP_001295822.1 or A31K_RS10820

3. Formation of Homocitrulline
   Carbamoyl phosphate + L-lysine <=> H+ + Homocitrulline + phosphate  (cytosol)
   Genes: WP_001607087.1

4. Lysine 2,3-aminomutase (EC 5.4.3.2)
   L-lysine <=> (3S)-3,6-Diaminohexanoate  (cytosol)
   Genes: A31K_RS13845
   MetaNetX MNXR3345

5. lysine decarboxylase, EC 4.1.1.18
   H+ + L-lysine => 1,5-Diaminopentane + CO2  (cytosol)
   Genes: (WP_000978629.1 or WP_001295380.1) or A31K_RS13920 or A31K_RS11720
   MetaNetX MNXR3346

6. Cadaverine aminotranferase
   1,5-Diaminopentane + 2-Oxoglutarate => L-glutamate + H2O + H+ + Piperideine  (cytosol)

7. 5-aminopentanoate:2-oxoglutarate aminotransferase, EC 2.6.1.48
   5-Aminopentanoate + 2-Oxoglutarate <=> L-glutamate + 5-Oxopentanoate  (cytosol)
   MetaNetX MNXR30727

8. succinyldiaminopimelate transaminase, EC 2.6.1.17
   2-Oxoglutarate + N-Succinyl-LL-2,6-diaminoheptanedioate <=> L-glutamate + N-Succinyl-2-L-amino-6-oxoheptanedioate  (cytosol)
   Genes: 1182735.3.784_8.peg
   MetaNetX MNXR32377

9. glutarate-semialdehyde:NAD+ oxidoreductase, EC 1.2.1.20
   H2O + NAD+ + 5-Oxopentanoate <=> Glutarate + 2 H+ + NADH  (cytosol)
   MetaNetX MNXR4009

10. glutaryl-CoA synthetase, EC 6.2.1.6
   ATP + CoA + Glutarate => ADP + glutaryl-CoA(5-) + phosphate  (cytosol)

11. Piperideine dehydrogenase, EC 1.5.1
   2 H2O + NAD+ + Piperideine => 5-Aminopentanoate + H+ + NADH  (cytosol)

12. Lysine racemase
   L-lysine <=> D-lysine  (cytosol)
   Genes: A31K_RS01090 or A31K_RS15475

13. D-2,6-Diaminohexanoic acid 5,6-aminomutase
   D-lysine <=> 2,5-Diaminohexanoate  (cytosol)
   Genes: WP_000045295.1

14. 4-hydroxy-tetrahydrodipicolinate synthase
   L-Aspartate 4-semialdehyde + Pyruvate <=> 4-hydroxy-tetrahydrodipicolinate + H2O + H+  (cytosol)
   Genes: 1182735.3.1968.peg or 1182735.3.2612.peg or 1182735.3.4429.peg

15. 4-hydroxy-tetrahydrodipicolinate reductase
   4-hydroxy-tetrahydrodipicolinate + H+ + NADH <=> H2O + NAD+ + 2,3,4,5-Tetrahydrodipicolinate  (cytosol)
   Genes: 1182735.3.1928.peg

16. tetrahydrodipicolinate succinylase, EC 2.3.1.117
   H2O + Succinyl-CoA + 2,3,4,5-Tetrahydrodipicolinate => CoA + N-Succinyl-2-L-amino-6-oxoheptanedioate  (cytosol)
   Genes: 1182735.3.2078.peg
   MetaNetX MNXR5036

17. N-acetyl-L,L-diaminopimelate deacetylase, EC 3.5.1.47
   H2O + N6-Acetyl-LL-2,6-diaminoheptanedioate <=> LL-2,6-Diaminoheptanedioate + Acetate  (cytosol)
   Genes: 1182735.3.1260_17.peg
   MetaNetX MNXR6536

18. diaminopimelate epimerase, EC 5.1.1.7
   LL-2,6-Diaminoheptanedioate <=> meso-2,6-Diaminoheptanedioate  (cytosol)
   Genes: WP_001606522.1 or A31K_RS15750
   MetaNetX MNXR1432

19. diaminopimelate decarboxylase, EC 4.1.1.20
   meso-2,6-Diaminoheptanedioate + H+ => CO2 + L-lysine  (cytosol)
   Genes: 1182735.3.1275_22.peg or 1182735.3.4130_21.peg
   MetaNetX MNXR1430

20. HMR 6975, EC 2.1.1.43
   S-Adenosyl-L-methionine + Peptidyl-L-lysine => Protein N6-Methyl-L-Lysine + S-Adenosyl-L-homocysteine  (cytosol)
   Genes: A31K_RS01620
   Rhea 51739; KEGG R03875

21. S-Adenosyl-L-Methionine:Cytochrome-C-L-Lysine N6-Methyltransferase, EC 2.1.1.43
   Protein N6-Methyl-L-Lysine + S-Adenosyl-L-methionine => Protein N6,N6-dimethyl-L-lysine + S-Adenosyl-L-homocysteine  (cytosol)
   Genes: A31K_RS01620
   Rhea 54199; KEGG R04866

22. succinyl-diaminopimelate desuccinylase, EC 3.5.1.18
   H2O + N-Succinyl-LL-2,6-diaminoheptanedioate => LL-2,6-Diaminoheptanedioate + Succinate  (cytosol)
   Genes: 1182735.3.4422.peg
   MetaNetX MNXR4792

Genes: 1182735.3.1928.peg, 1182735.3.1968.peg, 1182735.3.2612.peg, 1182735.3.4429.peg, A31K_RS17730, WP_001607791.1, WP_000799949.1, WP_001295822.1, A31K_RS10820, WP_000045295.1, 1182735.3.1260_17.peg, 1182735.3.1275_22.peg, 1182735.3.4130_21.peg, WP_001606522.1, A31K_RS15750, WP_001607087.1, A31K_RS01620, A31K_RS13845, WP_000978629.1, WP_001295380.1, A31K_RS13920, A31K_RS11720, A31K_RS01090, A31K_RS15475, 1182735.3.4422.peg, 1182735.3.784_8.peg, 1182735.3.2078.peg

Subsystem: Lysine metabolism